One subsystem of Lactobacillus backii strain VTT E-123217 (Tjmoutinho/Lactobacillus), a genome-scale metabolic model of Loigolactobacillus backii: 5 reactions and 4 genes.
The model file names no subsystems; reactions are grouped by the subsystem or pathway that their identifiers have in BiGG, VMH, KEGG or MetaCyc, so a group may be only a fragment of its pathway.

1. maltose glucohydrolase, EC 3.2.1.20
   H2O + Maltose → 2 D-Glucose  (cytosol)
   Genes: 375175__SBML_DOTTSBML_DOT__peg_._524

2. alpha,alpha-Trehalose:orthophosphate beta-D-glucosyltransferase, EC 2.4.1.64
   Phosphate + TRHL ⇌ D-Glucose + beta-D-Glucose 1-phosphate  (cytosol)
   Genes: 375175__SBML_DOTTSBML_DOT__peg_._310 and 375175__SBML_DOTTSBML_DOT__peg_._310

3. Maltose:phosphate 1-beta-D-glucosyltransferase, EC 2.4.1.8
   Phosphate + Maltose ⇌ D-Glucose + beta-D-Glucose 1-phosphate  (cytosol)
   Genes: 375175__SBML_DOTTSBML_DOT__peg_._310 and 375175__SBML_DOTTSBML_DOT__peg_._310

4. beta-D-Glucose 1-phosphate 1,6-phosphomutase, EC 5.4.2.6
   beta-D-Glucose 1-phosphate ⇌ beta-D-Glucose 6-phosphate  (cytosol)
   Genes: 375175__SBML_DOTTSBML_DOT__peg_._312 or 375175__SBML_DOTTSBML_DOT__peg_._312

5. 3-phospho-D-glyceroyl-phosphate:alpha-D-glucose-1-phosphate 6-phosphotransferase, EC 2.7.1.106
   H+ + Glucose-1-phosphate + 1,3-Bisphospho-D-glycerate ⇌ 3-Phosphoglycerate + alpha-D-glucose-1,6-biphosphate  (cytosol)
   Genes: 375175__SBML_DOTTSBML_DOT__peg_._1678

Subsystem: Starch and sucrose metabolism